One subsystem of filtered-Reactions.tbl (DriesClose/Validation-PaRMMoSaHN), a genome-scale metabolic model of an organism or community that the file does not name: 7 reactions and 4 genes.

reaction | equation | compartment | EC | gene rule | PMID
D-Mannonate:NAD+ 5-oxidoreductase | NAD + D-Mannonate <-> H+ + NADH + D-Fructuronate | cytosol | 1.1.1.57 | KDHFCO_04490 | -
D-mannonate hydro-lyase | D-Mannonate -> H2O + 2-keto-3-deoxygluconate | cytosol | 4.2.1.8 | KDHFCO_04495 | -
ATP:2-dehydro-3-deoxy-D-gluconate 6-phosphotransferase | ATP + 2-keto-3-deoxygluconate -> H+ + ADP + 2-Keto-3-deoxy-6-phosphogluconate | cytosol | 2.7.1.178, 2.7.1.45 | KDHFCO_04515 | -
2-dehydro-3-deoxy-D-gluconate-6-phosphate D-glyceraldehyde-3-phosphate-lyase | 2-Keto-3-deoxy-6-phosphogluconate <-> Pyruvate + Glyceraldehyde3-phosphate | cytosol | 4.1.2.55, 4.1.2.14 | - | -
2-dehydro-3-deoxy-D-galactonate-6-phosphate D-glyceraldehyde-3-phosphate-lyase (pyruvate-forming) | 2-Dehydro-3-deoxy-D-galactonate 6-phosphate <-> Pyruvate + Glyceraldehyde3-phosphate | cytosol | 4.1.2.55, 4.1.2.14 | - | -
D-4-Hydroxy-2-oxoglutarate glyoxylate-lyase | (2R)-2-hydroxy-4-oxopentanedioate <-> Pyruvate + Glyoxalate | cytosol | 4.1.2.55, 4.1.2.14 | KDHFCO_03370 | -
ATP:2-dehydro-3-deoxy-D-gluconate 6-phosphotransferase | ATP + 2-keto-3-deoxygluconate -> H+ + ADP + 2-Dehydro-3-deoxy-D-galactonate 6-phosphate | cytosol | 2.7.1.178, 2.7.1.45 | KDHFCO_04515 | -

Genes: KDHFCO_04515, KDHFCO_04490, KDHFCO_04495, KDHFCO_03370

Subsystem: D-fructuronate degradation